blankName (saracardoso/Metabolic_Models): Glycolysis / Gluconeogenesis
Organism: Homo sapiens
40 reactions and 81 genes.

1. MAR03905, EC 1.1.1.1, 1.1.1.71
   ethanol + NAD+ => acetaldehyde + H+ + NADH  (cytosol)
   Genes: ADHFE1 or ADH6 or PTGR3 or ADH1A or ADH7 or ADH1B or ADH5 or ADH4 or ADH1C
   Evidence: PMID 10868354, 12491384, 12818203, 14674758, 15289102, 15299346, 15327949, 15682493, 15713978 Closed in the default model.

2. MAR04283, EC 1.2.1.5
   acetaldehyde + H2O + NADP+ => acetate + 2 H+ + NADPH  (cytosol)
   Genes: ALDH3B1 or ALDH3A1 or ALDH3B2 or ALDH1A3
   Evidence: PMID 16411662, 2060039, 7779080, 8155713, 8605195, 9228057 Closed in the default model.

3. MAR04097, EC 6.2.1.1
   acetate + ATP + CoA => acetyl-CoA + AMP + PPi  (cytosol)
   Genes: ACSS2
   Evidence: PMID 10843999, 11150295, 2884217, 4737256, 5995 Closed in the default model.

4. MAR04133, EC 6.2.1.1
   acetate + ATP + H+ => acetyl adenylate + PPi  (cytosol)
   Genes: ACSS2
   Evidence: PMID 10843999, 14086739, 238571, 2901103 Closed in the default model.

5. MAR04108, EC 6.2.1.1
   acetyl adenylate + CoA => acetyl-CoA + AMP + H+  (cytosol)
   Genes: ACSS2
   Evidence: PMID 10843999, 14086739, 238571, 2901103 Closed in the default model.

6. MAR03907, EC 1.1.1.2
   ethanol + NADP+ => acetaldehyde + H+ + NADPH  (cytosol)
   Genes: AKR1A1

7. MAR04137, EC 1.2.4.1, 2.3.1.12, 1.8.1.4, 1.2.1.51
   CoA + NAD+ + pyruvate => acetyl-CoA + CO2 + NADH  (mitochondria)
   Genes: DLD and PDHX and (PDHA1 or PDHA2) and DLAT and PDHB
   Evidence: PMID 11079566, 2643922, 8548923, 2249846

8. MAR04281, EC 1.1.1.27
   H+ + NADH + pyruvate <=> L-lactate + NAD+  (peroxisome)
   Genes: LDHB or LDHA or UEVLD or LDHC or LDHAL6A or LDHAL6B
   Evidence: PMID 12042361, 17045662, 7449128, 9927705

9. MAR08357, EC 1.2.1.3
   acetaldehyde + H2O + NAD+ => acetate + 2 H+ + NADH  (mitochondria)
   Genes: ALDH3A2 or ALDH2 or ALDH1B1 or ALDH9A1 or ALDH7A1 Closed in the default model.

10. MAR04099, EC 6.2.1.1
   acetate + ATP + CoA => acetyl-CoA + AMP + PPi  (mitochondria)
   Genes: ACSS3 or ACSS1
   Evidence: PMID 10843999, 11150295, 2884217, 4737256, 5995 Closed in the default model.

11. MAR04360, EC 1.2.1.49
   H2O + methylglyoxal + NADP+ => 2 H+ + NADPH + pyruvate  (cytosol)
   Genes: PTGR3
   Evidence: PMID 20958, 4383524, 4391087, 6014, 7107625, 7107626, 7144586, 7763257, 7993370

12. MAR04388, EC 1.1.1.27
   H+ + NADH + pyruvate <=> L-lactate + NAD+  (cytosol)
   Genes: LDHB or LDHA or UEVLD or LDHC or LDHAL6A or LDHAL6B
   Evidence: PMID 12042361, 17045662, 7449128, 9927705

13. MAR04363, EC 4.2.1.11
   2-phospho-D-glycerate => H2O + PEP  (cytosol)
   Genes: ENO1 or ENO3 or ENO2
   Evidence: PMID 3536714, 7357031 Closed in the default model.

14. MAR04358, EC 2.7.1.40
   ADP + H+ + PEP => ATP + pyruvate  (cytosol)
   Genes: PKM or TMEM54 or PKLR or HCN3
   Evidence: PMID 1009117, 7154942 Closed in the default model.

15. MAR04365, EC 5.4.2.11
   2-phospho-D-glycerate <=> 3-phospho-D-glycerate  (cytosol)
   Genes: PGAM2 or PGAM1 or BPGM or PGAM4
   Evidence: PMID 2840859, 6322090, 9688259

16. MAR04368, EC 2.7.2.3
   1,3-bisphospho-D-glycerate + ADP <=> 3-phospho-D-glycerate + ATP  (cytosol)
   Genes: CRISP3 or PGK1 or MIA3 or PGK2
   Evidence: PMID 367367, 4203909

17. MAR04370, EC 3.6.1.7
   1,3-bisphospho-D-glycerate + H2O => 3-phospho-D-glycerate + H+ + Pi  (cytosol)
   Genes: ACYP1 or ACYP2

18. MAR04371, EC 5.4.2.1, 5.4.2.4
   1,3-bisphospho-D-glycerate => 2,3-bisphospho-D-glycerate + H+  (cytosol)
   Genes: PGAM2 or PGAM1 or BPGM or PGAM4

19. MAR04372, EC 3.1.3.13
   2,3-bisphospho-D-glycerate + H2O => 3-phospho-D-glycerate + Pi  (cytosol)
   Genes: BPGM

20. MAR04373, EC 1.2.1.12
   1,3-bisphospho-D-glycerate + H+ + NADH => GAP + NAD+ + Pi  (cytosol)
   Genes: GAPDHS or GAPDH
   Evidence: PMID 12027953, 14993695, 3370218, 7144574 Closed in the default model.

21. MAR04375, EC 4.1.2.13
   DHAP + GAP <=> fructose-1,6-bisphosphate  (cytosol)
   Genes: ALDOC or ALDOB or ALDOA or LOC112694756
   Evidence: PMID 10641038, 10797566, 12417303, 12676688, 1392515, 2752067

22. MAR04377, EC 3.1.3.11
   fructose-1,6-bisphosphate + H2O => fructose-6-phosphate + Pi  (cytosol)
   Genes: FBP2 or FBP1
   Evidence: PMID 15295071, 214743, 3032541 Closed in the default model.

23. MAR04379, EC 2.7.1.11
   ATP + fructose-6-phosphate => ADP + fructose-1,6-bisphosphate + H+  (cytosol)
   Genes: PFKP or PFKL or PFKM
   Evidence: PMID 12049998, 5667967

24. MAR04301, EC 2.7.1.11
   fructose-6-phosphate + UTP => fructose-1,6-bisphosphate + H+ + UDP  (cytosol)
   Genes: PFKP or PFKL or PFKM or CFAP410
   Evidence: PMID 11945275, 4276999

25. MAR04381, EC 5.3.1.9
   fructose-6-phosphate <=> glucose-6-phosphate  (cytosol)
   Genes: GPI
   Evidence: PMID 2272676, 2843500

26. MAR04396, EC 5.4.2.2, 5.4.2.5, 5.4.2.6, 5.2.2.2
   glucose-1-phosphate <=> glucose-6-phosphate  (cytosol)
   Genes: PGM1 or PGM5 or PGM2
   Evidence: PMID 600270

27. MAR07748, EC 5.3.1.9
   beta-D-glucose-6-phosphate <=> glucose-6-phosphate  (cytosol)
   Genes: GPI

28. MAR07749, EC 5.3.1.9
   beta-D-glucose-6-phosphate <=> fructose-6-phosphate  (cytosol)
   Genes: GPI

29. MAR04391, EC 5.3.1.1
   DHAP <=> GAP  (cytosol)
   Genes: TPI1
   Evidence: PMID 1168838, 15262334, 15522269, 1959537, 2339591

30. MAR04521, EC 3.1.3.9
   glucose-6-phosphate + H2O => glucose + Pi  (endoplasmic reticulum)
   Genes: G6PC1 or G6PC3 or G6PC2
   Evidence: PMID 12101013, 12485600, 1662952, 6291517, 6321405, 6935637 Closed in the default model.

31. MAR06410, EC 1.2.4.1
   H+ + lipoamide + pyruvate => CO2 + S-acetyldihydrolipoamide  (mitochondria)
   Genes: (PDHA1 and PDHB) or (PDHA2 and PDHB)
   Evidence: PMID 18032470, 2323578, 2748588

32. MAR06412, EC 2.3.1.12
   CoA + S-acetyldihydrolipoamide => acetyl-CoA + dihydrolipoamide  (mitochondria)
   Genes: (DLD and PDHA1 and DLAT and PDHB) or (DLD and DLAT and PDHA2 and PDHB)
   Evidence: PMID 12108679, 14741190

33. MAR07745, EC 5.1.3.3
   beta-D-glucose <=> glucose  (cytosol)
   Genes: GALM

34. MAR04394, EC 2.7.1.1, 2.7.1.2, 2.7.1.147
   ATP + glucose => ADP + glucose-6-phosphate + H+  (cytosol)
   Genes: GCK or HKDC1 or HK1 or ADPGK or HK2 or HK3
   Evidence: PMID 16906315, 7061426, 7150652, 8717435 Closed in the default model.

35. MAR07746, EC 2.7.1.1, 2.7.1.2
   ATP + beta-D-glucose => ADP + beta-D-glucose-6-phosphate + H+  (cytosol)
   Genes: GCK or HKDC1 or HK1 or HK2 or HK3 Closed in the default model.

36. MAR07747, EC 2.7.1.147
   ADP + beta-D-glucose => AMP + beta-D-glucose-6-phosphate + H+  (cytosol)
   Genes: ADPGK

37. MAR08360, EC 1.11.1.6
   ethanol + H2O2 => acetaldehyde + 2 H2O  (peroxisome)
   Genes: CAT

38. MAR08757
   ethanol + H+ + NADPH + O2 => acetaldehyde + 2 H2O + NADP+  (cytosol)
   Genes: CYP2E1 Closed in the default model.

39. Glycerol-3-Phosphate Dehydrogenase (FAD), Mitochondrial, EC 1.1.99.5
   FAD [mitochondria] + sn-glycerol-3-phosphate [cytosol] => DHAP [cytosol] + FADH2 [mitochondria]
   Genes: GPD2
   Evidence: PMID 11385633, 8549872 Closed in the default model.

40. MAR04355, EC 4.1.2.13
   DHAP + erythrose-4-phosphate => sedoheptulose-1,7-bisphosphate  (cytosol)
   Genes: ALDOC or ALDOB or ALDOA or LOC112694756
   Evidence: PMID 10214945, 2198022, 4052378, 4084320, 6952783 Closed in the default model.